Degradation of aromatic compounds - Fodinisporobacter ferrooxydans
KEGG pathway ffe01220
Organism: Fodinisporobacter ferrooxydans (Prokaryotes > Bacteria > Bacilli > Fodinisporobacter)
Genes are placed on KEGG's reference pathway by orthology. The organism may not use every step.
Only part of this genome's gene assignments is listed here.
Class: Pathway map

Reactions:
gamma-Oxalocrotonate => 2-Hydroxy-2,4-pentadienoate. gamma-Oxalocrotonate <=> 2-Hydroxy-2,4-pentadienoate + CO2 (R02602, EC 4.1.1.77). Catalysed by 2-oxo-3-hexenedioate decarboxylase: LSG31_21080.
2-Hydroxy-2,4-pentadienoate => 4-Hydroxy-2-oxopentanoate. 2-Hydroxy-2,4-pentadienoate + H2O <=> 4-Hydroxy-2-oxopentanoate (R02601, EC 4.2.1.80). Catalysed by 2-oxopent-4-enoate/cis-2-oxohex-4-enoate hydratase: LSG31_21095.
4-Hydroxy-2-oxopentanoate => Pyruvate + Acetaldehyde. Acetaldehyde + Pyruvate <=> 4-Hydroxy-2-oxopentanoate (R00750, EC 4.1.3.39). Catalysed by 4-hydroxy 2-oxovalerate aldolase: dmpG (LSG31_10980), dmpG (LSG31_21085).
Acetaldehyde => Acetyl-CoA. Acetaldehyde + CoA + NAD+ <=> Acetyl-CoA + NADH + H+ (R00228, EC 1.2.1.10). Catalysed by acetaldehyde dehydrogenase: LSG31_10975.
2-Oxo-5-methyl-cis-muconate => 2-Hydroxy-cis-hex-2,4-dienoate. 2-Oxo-5-methyl-cis-muconate <=> 2-Hydroxy-cis-hex-2,4-dienoate + CO2 (R05374, EC 4.1.1.77). Catalysed by 2-oxo-3-hexenedioate decarboxylase: LSG31_21080.
2-Hydroxy-cis-hex-2,4-dienoate => 4-Hydroxy-2-oxohexanoic acid. 2-Hydroxy-cis-hex-2,4-dienoate + H2O <=> 4-Hydroxy-2-oxohexanoic acid (R05864, EC 4.2.1.132). Catalysed by 2-oxopent-4-enoate/cis-2-oxohex-4-enoate hydratase: LSG31_21095.
2-Hydroxycyclohexane-1-carbonyl-CoA => 2-Oxocyclohexane-1-carbonyl-CoA. 2-Hydroxycyclohexane-1-carbonyl-CoA + NAD+ <=> 2-Oxocyclohexane-1-carbonyl-CoA + NADH + H+ (R05582, EC 1.1.1.-). Catalysed by 2-hydroxycyclohexanecarboxyl-CoA dehydrogenase: fabG (LSG31_01605).
1-Hydroxymethylnaphthalene => 1-Naphthaldehyde. 1-Hydroxymethylnaphthalene + NAD+ <=> 1-Naphthaldehyde + NADH + H+ (R06917, EC 1.1.1.1). Catalysed by alcohol dehydrogenase, propanol-preferring: adhP (LSG31_10055).
(2-Naphthyl)methanol => 2-Naphthaldehyde. (2-Naphthyl)methanol + NAD+ <=> 2-Naphthaldehyde + NADH + H+ (R06927, EC 1.1.1.1). Catalysed by alcohol dehydrogenase, propanol-preferring: adhP.
